Pyruvate metabolism in [Ruminococcus] sp. CAG:17 / Blautia sp. 2789STDY5608880 (metagenomic species pangenome msp_0065)
Subsystem of Gut microbiome atlas model msp_0065, a genome-scale metabolic model of [Ruminococcus] sp. CAG:17 / Blautia sp. 2789STDY5608880 (metagenomic species pangenome msp_0065). It holds 11 reactions.
The model file names no subsystems; reactions are grouped by the subsystem or pathway that their identifiers have in BiGG, VMH, KEGG or MetaCyc, so a group may be only a fragment of its pathway.

1. ATP:pyruvate,orthophosphate phosphotransferase (rxn00151), EC 2.7.9.1
   PPi + AMP + Phosphoenolpyruvate → ATP + Phosphate + Pyruvate + H+  (cytosol)

2. Acetyl-CoA:formate C-acetyltransferase (rxn00157), EC 2.3.1.54
   CoA + Pyruvate → Acetyl-CoA + Formate  (cytosol)

3. (S)-Malate:NADP+ oxidoreductase(oxaloacetate-decarboxylating) (rxn00159), EC 1.1.1.38, 1.1.1.39, 1.1.1.40, 4.1.1.3
   NAD + L-Malate ⇌ NADH + CO2 + Pyruvate  (cytosol)

4. (S)-Malate:NADP+ oxidoreductase(oxaloacetate-decarboxylating) (rxn00161), EC 1.1.1.38, 1.1.1.39, 1.1.1.40, 4.1.1.3
   NADP + L-Malate ⇌ NADPH + CO2 + Pyruvate  (cytosol)

5. (R)-Lactate:NAD+ oxidoreductase (rxn00500), EC 1.1.1.28
   NADH + Pyruvate + H+ → NAD + D-Lactate  (cytosol)

6. Oxaloacetate carboxy-lyase (rxn00162), EC 4.1.1.3
   Oxaloacetate + H+ → CO2 + Pyruvate  (cytosol)

7. Acetyl phosphate phosphohydrolase (rxn00227), EC 3.6.1.7
   H2O + Acetylphosphate → Phosphate + Acetate + 2 H+  (cytosol)

8. S-(2-Hydroxyacyl)glutathione hydrolase (rxn01274), EC 3.1.2.6
   H2O + (R)-S-Lactoylglutathione → GSH + H+ + D-Lactate  (cytosol)

9. NTP:pyruvate O2-phosphotransferase (rxn01667), EC 2.7.1.40
   Phosphoenolpyruvate + NDP → Pyruvate + NTP  (cytosol)

10. (R)-S-Lactoylglutathione methylglyoxal-lyase (isomerizing) (rxn01834), EC 4.4.1.5
   (R)-S-Lactoylglutathione → GSH + 2-Oxopropanal  (cytosol)

11. (R)-Lactaldehyde:NAD+ oxidoreductase (rxn01831), EC 1.1.1.78, 1.1.1.79, 1.1.1.21
   NADH + H+ + 2-Oxopropanal → NAD + D-Lactaldehyde  (cytosol)